KBase model GCF_000253275.1: Tryptophan metabolism
Organism: Flavobacterium branchiophilum FL-15
6 reactions and 4 genes.
The model file names no subsystems; reactions are grouped by the subsystem or pathway that their identifiers have in BiGG, VMH, KEGG or MetaCyc, so a group may be only a fragment of its pathway.

reaction | equation | compartment | EC | gene rule | PMID
rxn01438_c0: L-Kynurenine,NADPH:oxygen oxidoreductase (3-hydroxylating) | NADPH + O2 + H+ + L-Kynurenine → H2O + NADP + 3-Hydroxy-L-kynurenine | cytosol | 1.14.13.9 | FBFL15_RS04945 | -
rxn01930_c0: 3-Hydroxy-L-kynurenine hydrolase | H2O + 3-Hydroxy-L-kynurenine → L-Alanine + H+ + 3-Hydroxyanthranilate | cytosol | 3.7.1.3 | FBFL15_RS03290 | -
rxn01927_c0: 3-Hydroxyanthranilate:oxygen 3,4-oxidoreductase (decyclizing) | O2 + 3-Hydroxyanthranilate → H+ + 2-Amino-3-carboxymuconate semialdehyde | cytosol | 1.13.11.6 | FBFL15_RS02830 | -
rxn02989_c0: rxn02989 | 2-Amino-3-carboxymuconate semialdehyde → H2O + Quinolinate | cytosol | - | FBFL15_RS02830 | -
rxn00478_c0: L-tryptophan:oxygen 2,3-oxidoreductase (decyclizing) | O2 + L-Tryptophan → N-Formylkynurenine | cytosol | 1.13.11.11, 1.13.11.52 | FBFL15_RS00255 | -
rxn01327_c0: Anthranilate,tetrahydrobiopterin:oxygen oxidoreductase (3-hydroxylating) | O2 + Anthranilate + Tetrahydrobiopterin → H2O + Dihydrobiopterin + 3-Hydroxyanthranilate | cytosol | 1.14.16.3 | - | -

Genes: FBFL15_RS03290, FBFL15_RS04945, FBFL15_RS02830, FBFL15_RS00255